Pyrimidine synthesis in Streptococcus intermedius BA1
Subsystem of AGORA2 Streptococcus intermedius BA1, a genome-scale metabolic model of Streptococcus intermedius BA1, version 2.01. It holds 22 reactions and 18 genes.

reaction | equation | compartment | EC | gene rule | PMID
Carbamoyl-Phosphate Synthase (Glutamine-Hydrolysing) | 2 ATP + L-glutamine + H2O + Bicarbonate => 2 ADP + Carbamoyl phosphate + L-glutamate + 2 H+ + phosphate | cytosol | 6.3.5.5 | 1248420.3.809_4.peg or 1248420.3.810_1.peg | -
aspartate carbamoyltransferase | L-aspartate + Carbamoyl phosphate => N-Carbamoyl-L-aspartate + H+ + phosphate | cytosol | 2.1.3.2 | 1248420.3.808_5.peg | -
Dihydroorotase | (S)-dihydroorotate + H2O <=> N-Carbamoyl-L-aspartate + H+ | cytosol | 3.5.2.3 | 1248420.3.954_6.peg | -
CTP Synthase (Glutamine) | ATP + L-glutamine + H2O + UTP => ADP + CTP + L-glutamate + 2 H+ + phosphate | cytosol | 6.3.4.2 | 1248420.3.1481_19.peg or 1248420.3.343_19.peg | -
Fumarate dependent DHORD | (S)-dihydroorotate + Fumarate => Orotate + Succinate | cytosol | 1.3.98.1 | 1248420.3.227_9.peg | -
Orotidine-5-phosphate pyrophosphate phosphoribosyltransferase | Orotate + 5-Phospho-alpha-D-ribose 1-diphosphate => Orotidine 5-phosphate + Diphosphate | cytosol | 2.4.2.10 | 1248420.3.989_13.peg | -
Orotidine-5-Phosphate Decarboxylase | H+ + Orotidine 5-phosphate => CO2 + UMP | cytosol | 4.1.1.23 | 1248420.3.991_14.peg | -
Uridine Kinase (ATP:Uridine) | ATP + Uridine => ADP + H+ + UMP | cytosol | 2.7.1.213, 2.7.1.48 | D593_RS05360 or udk | -
cytidine kinase (dCTP:Cytidine) | Cytidine + dCTP => CMP + dCDP + H+ | cytosol | 2.7.1.48 | D593_RS05360 | -
cytidine kinase (dUTP:Cytidine) | Cytidine + dUTP => CMP + dUDP + H+ | cytosol | 2.7.1.48 | D593_RS05360 | -
cytidine kinase (dATP:Cytidine) | Cytidine + dATP => CMP + dADP + H+ | cytosol | 2.7.1.48 | D593_RS05360 | -
cytidine kinase (dGTP:Cytidine) | Cytidine + dGTP => CMP + dGDP + H+ | cytosol | 2.7.1.48 | D593_RS05360 | -
cytidine kinase (dTTP:Cytidine) | Cytidine + dTTP => CMP + dTDP + H+ | cytosol | 2.7.1.48 | D593_RS05360 | -
uridine kinase (GTP:Uridine) | GTP + Uridine => GDP + H+ + UMP | cytosol | 2.7.1.48 | D593_RS05360 or udk | -
uridine kinase (ITP:Uridine) | ITP(3-) + Uridine => H+ + IDP(3-) + UMP | cytosol | 2.7.1.48 | D593_RS05360 or udk | -
uridine kinase (UTP:Uridine) | Uridine + UTP => H+ + UDP + UMP | cytosol | 2.7.1.48 | D593_RS05360 | -
uridine kinase (dCTP:Uridine) | dCTP + Uridine => dCDP + H+ + UMP | cytosol | 2.7.1.48 | D593_RS05360 | -
uridine kinase (dUTP:Uridine) | dUTP + Uridine => dUDP + H+ + UMP | cytosol | 2.7.1.48 | D593_RS05360 | -
uridine kinase (dATP:Uridine) | dATP + Uridine => dADP + H+ + UMP | cytosol | 2.7.1.48 | D593_RS05360 | -
uridine kinase (dGTP:Uridine) | dGTP + Uridine => dGDP + H+ + UMP | cytosol | 2.7.1.48 | D593_RS05360 | -
uridine kinase (dTTP:Uridine) | dTTP + Uridine => dTDP + H+ + UMP | cytosol | 2.7.1.48 | D593_RS05360 | -
yUMP synthetase | alpha-D-Ribose 5-phosphate + uracil <=> H2O + Pseudouridine 5-phosphate | cytosol | 4.2.1.70 | (D593_RS05770 and D593_RS07435) or (unknown gene and (D593_RS06750 or DQN42_RS06810) and (D593_RS02260 or D593_RS07775) and D593_RS03920 and unknown genes | -

Genes: 1248420.3.808_5.peg, 1248420.3.809_4.peg, 1248420.3.810_1.peg, 1248420.3.1481_19.peg, 1248420.3.343_19.peg, 1248420.3.227_9.peg, 1248420.3.954_6.peg, 1248420.3.991_14.peg, 1248420.3.989_13.peg, D593_RS05360, udk, D593_RS05770, D593_RS07435, D593_RS06750, DQN42_RS06810, D593_RS02260, D593_RS07775, D593_RS03920